Pyrimidine metabolism - Chryseobacterium sp. Y16C
KEGG pathway chrt00240
Organism: Chryseobacterium sp. Y16C (Prokaryotes > Bacteria > Bacteroidota > Chryseobacterium)
Derived from the reference map by orthology, which does not show that the pathway is active here.
Only part of this genome's gene assignments is listed here.
Class: Metabolism > Nucleotide metabolism

## Reactions
  L-Glutamine => Carbamoyl phosphate. 2 ATP + L-Glutamine + HCO3- + H2O <=> 2 ADP + Orthophosphate + L-Glutamate + Carbamoyl phosphate (R00575, EC 6.3.5.5). Catalysed by carbamoyl-phosphate synthase large subunit: carB (MKS83_00450).
  Orotate + 5-Phospho-alpha-D-ribose 1-diphosphate <=> Orotidine 5'-phosphate. Orotidine 5'-phosphate + Diphosphate <=> Orotate + 5-Phospho-alpha-D-ribose 1-diphosphate (R01870, EC 2.4.2.10). Catalysed by uridine monophosphate synthetase: pyrF (MKS83_09790).
  Orotidine 5'-phosphate => UMP. Orotidine 5'-phosphate <=> UMP + CO2 (R00965, EC 4.1.1.23). Catalysed by uridine monophosphate synthetase: pyrF.
  UMP <=> UDP. ATP + UMP <=> ADP + UDP (R00158, EC 2.7.4.22). Catalysed by uridylate kinase: pyrH (MKS83_02625).
  Uracil => UMP. UMP + Diphosphate <=> Uracil + 5-Phospho-alpha-D-ribose 1-diphosphate (R00966, EC 2.4.2.9). Catalysed by uracil phosphoribosyltransferase: upp (MKS83_09440).
  UMP => Uridine. UMP + H2O <=> Uridine + Orthophosphate (R00963, EC 3.1.3.5). Catalysed by 5'/3'-nucleotidase: surE (MKS83_14675).
  Uridine => UMP. ATP + Uridine <=> ADP + UMP (R00964, EC 2.7.1.48). Catalysed by uridine kinase: udk (MKS83_03660).
  Uridine => UMP. UTP + Uridine <=> UDP + UMP (R00967). Catalysed by uridine kinase: udk.
  Uridine => UMP. GTP + Uridine <=> GDP + UMP (R00968, EC 2.7.1.48). Catalysed by uridine kinase: udk.
  Uridine => UMP. ITP + Uridine <=> IDP + UMP (R00970). Catalysed by uridine kinase: udk.
  Uridine <=> Uracil. Uridine + Orthophosphate <=> Uracil + alpha-D-Ribose 1-phosphate (R01876, EC 2.4.2.3). Catalysed by uridine phosphorylase: MKS83_02255.
  Uridine => UMP. dGTP + Uridine <=> dGDP + UMP (R01880). Catalysed by uridine kinase: udk.
  Uridine => UMP. dTTP + Uridine <=> dTDP + UMP (R02097). Catalysed by uridine kinase: udk.
  Uridine => UMP. dCTP + Uridine <=> dCDP + UMP (R02327). Catalysed by uridine kinase: udk.
  Uridine => UMP. dUTP + Uridine <=> dUDP + UMP (R02332). Catalysed by uridine kinase: udk.
  dUMP => Deoxyuridine. dUMP + H2O <=> Deoxyuridine + Orthophosphate (R02102, EC 3.1.3.5). Catalysed by 5'/3'-nucleotidase: surE.
  Deoxyuridine <=> Uracil. Deoxyuridine + Orthophosphate <=> Uracil + 2-Deoxy-D-ribose 1-phosphate (R02484, EC 2.4.2.3). Catalysed by uridine phosphorylase: MKS83_02255.
  dTMP => Thymidine. dTMP + H2O <=> Thymidine + Orthophosphate (R01569, EC 3.1.3.5). Catalysed by 5'/3'-nucleotidase: surE.
  UTP => dUTP. UTP + Formate <=> dUTP + CO2 + H2O (R11635, EC 1.1.98.6). Catalysed by ribonucleoside-triphosphate reductase (formate): nrdD (MKS83_06265).
  Cytidine => CMP. ATP + Cytidine <=> ADP + CMP (R00513, EC 2.7.1.48). Catalysed by uridine kinase: udk.
  CMP => Cytidine. CMP + H2O <=> Cytidine + Orthophosphate (R00511, EC 3.1.3.5). Catalysed by 5'/3'-nucleotidase: surE.
  Cytidine => CMP. UTP + Cytidine <=> UDP + CMP (R00516). Catalysed by uridine kinase: udk.
  CMP <=> CDP. ATP + CMP <=> ADP + CDP (R00512, EC 2.7.4.25). Catalysed by CMP/dCMP kinase: cmk (MKS83_02615).
  dCMP => Deoxycytidine. dCMP + H2O <=> Deoxycytidine + Orthophosphate (R01664, EC 3.1.3.5). Catalysed by 5'/3'-nucleotidase: surE.
  dCMP <=> dCDP. ATP + dCMP <=> ADP + dCDP (R01665, EC 2.7.4.25). Catalysed by CMP/dCMP kinase: cmk.
  Deoxycytidine => Deoxyuridine. Deoxycytidine + H2O <=> Deoxyuridine + Ammonia (R02485, EC 3.5.4.5). Catalysed by cytidine deaminase: cdd (MKS83_08250).
  Cytidine => CMP. GTP + Cytidine <=> GDP + CMP (R00517, EC 2.7.1.48). Catalysed by uridine kinase: udk.
  Cytidine => CMP. dATP + Cytidine <=> dADP + CMP (R01548). Catalysed by uridine kinase: udk.
  Cytidine => Uridine. Cytidine + H2O <=> Uridine + Ammonia (R01878, EC 3.5.4.5). Catalysed by cytidine deaminase: cdd.
  Cytidine => CMP. dGTP + Cytidine <=> dGDP + CMP (R02091). Catalysed by uridine kinase: udk.
  Cytidine => CMP. dCTP + Cytidine <=> dCDP + CMP (R02371). Catalysed by uridine kinase: udk.
  Cytidine => CMP. dUTP + Cytidine <=> dUDP + CMP (R02372). Catalysed by uridine kinase: udk.
  CTP => dCTP. CTP + Formate <=> dCTP + CO2 + H2O (R11636, EC 1.1.98.6). Catalysed by ribonucleoside-triphosphate reductase (formate): nrdD.
  3'-UMP => Uridine. 3'-UMP + H2O <=> Uridine + Orthophosphate (R01877, EC 3.1.3.6). Catalysed by 5'/3'-nucleotidase: surE.
  3'-CMP => Cytidine. 3'-CMP + H2O <=> Cytidine + Orthophosphate (R02370, EC 3.1.3.6). Catalysed by 5'/3'-nucleotidase: surE.
